Purine metabolism in Levilactobacillus brevis BSO 464
Subsystem of Lactobacillus brevis BSO 464 (Tjmoutinho/Lactobacillus), a genome-scale metabolic model of Levilactobacillus brevis BSO 464. It holds 50 reactions and 36 genes.
The model file names no subsystems; reactions are grouped by the subsystem or pathway that their identifiers have in BiGG, VMH, KEGG or MetaCyc, so a group may be only a fragment of its pathway.

- H2O + ATP => ADP + Phosphate + H+ in the cytosol. ATP phosphohydrolase (protein-secreting) (EC 3.6.1.15, 3.6.1.3, 3.6.1.5), encoded by 1334191_._3_._peg_._1266 or 1334191_._3_._peg_._1478.
- H2O + cAMP <=> AMP + H+ in the cytosol. Adenosine 3',5'-phosphate 5'-nucleotidohydrolase (EC 3.1.4.17, 3.1.4.53), encoded by 1334191_._3_._peg_._2120.
- H2O + Guanosine 3',5'-bis(diphosphate) => PPi + GDP in the cytosol. guanosine-3',5'-bis(diphosphate) 3'-diphosphohydrolase (EC 3.1.7.2), encoded by 1334191_._3_._peg_._803.
- ATP + AMP + H+ <=> 2 ADP in the cytosol. ATP:AMP phosphotransferase (EC 2.7.4.3), encoded by 1334191_._3_._peg_._1176.
- 5-Hydroxy-2-oxo-4-ureido-2,5-dihydro-1H-imidazole-5-carboxylate => CO2 + (R)-Allantoin in the cytosol. rxn04457, no gene assigned.
- ATP + Deoxyguanosine <=> ADP + H+ + dGMP in the cytosol. ATP:deoxyguanosine 5'-phosphotransferase (EC 2.7.1.113), encoded by ((1334191_._3_._peg_._1028 or 1334191_._3_._peg_._1212) and (1334191_._3_._peg_._1028 or 1334191_._3_._peg_._1212)) or (1334191_._3_._peg_._1028 or 1334191_._3_._peg_._1212).
- ATP + H+ + dGMP <=> ADP + dGDP in the cytosol. ATP:(d)GMP phosphotransferase (EC 2.7.4.12, 2.7.4.8), encoded by 1334191_._3_._peg_._561 or 1334191_._3_._peg_._561.
- ATP + dGDP <=> ADP + dGTP in the cytosol. ATP:dGDP phosphotransferase (EC 2.7.4.6), encoded by 1334191_._3_._peg_._862.
- H2O + Adenosine <=> D-Ribose + Adenine in the cytosol. Adenosine ribohydrolase (EC 3.2.2.1, 3.2.2.7, 3.2.2.8), encoded by 1334191_._3_._peg_._1325 or 1334191_._3_._peg_._1524 or 1334191_._3_._peg_._2207.
- H2O + Xanthosine <=> D-Ribose + XAN in the cytosol. Xanthosine ribohydrolase (EC 3.2.2.1, 3.2.2.8), encoded by 1334191_._3_._peg_._1325 or 1334191_._3_._peg_._1524 or 1334191_._3_._peg_._2207.
- H2O + Inosine <=> D-Ribose + HYXN in the cytosol. Inosine ribohydrolase (EC 3.2.2.1, 3.2.2.2, 3.2.2.8), encoded by 1334191_._3_._peg_._1325 or 1334191_._3_._peg_._1524 or 1334191_._3_._peg_._2207.
- H2O + Guanosine <=> D-Ribose + Guanine in the cytosol. Guanosine ribohydrolase (EC 3.2.2.1, 3.2.2.8), encoded by 1334191_._3_._peg_._1325 or 1334191_._3_._peg_._1524 or 1334191_._3_._peg_._2207.
- Phosphate + Guanosine <=> Guanine + Ribose 1-phosphate in the cytosol. guanosine:phosphate alpha-D-ribosyltransferase (EC 2.4.2.1, 2.4.2.15), encoded by 1334191_._3_._peg_._1089.
- PRPP + Guanine => PPi + H+ + GMP in the cytosol. GMP:diphosphate 5-phospho-alpha-D-ribosyltransferase (EC 2.4.2.22, 2.4.2.7, 2.4.2.8), encoded by 1334191_._3_._peg_._1891.
- NADPH + 2 H+ + GMP => NADP + NH3 + IMP in the cytosol. inosine-5'-phosphate:NADP+ oxidoreductase (aminating) (EC 1.6.6.8, 1.7.1.7), encoded by 1334191_._3_._peg_._1729.
- GTP + L-Aspartate + IMP => Phosphate + GDP + 2 H+ + Adenylosuccinate in the cytosol. IMP:L-aspartate ligase (GDP-forming) (EC 6.3.4.4), encoded by 1334191_._3_._peg_._1728.
- Adenylosuccinate <=> AMP + Fumarate in the cytosol. N6-(1,2-dicarboxyethyl)AMP AMP-lyase (fumarate-forming) (EC 4.3.2.2), encoded by 1334191_._3_._peg_._1727 or 1334191_._3_._peg_._1727.
- SAICAR <=> H+ + Fumarate + AICAR in the cytosol. 1-(5'-Phosphoribosyl)-5-amino-4-(N-succinocarboxamide)-imidazole AMP-lyase (EC 4.3.2.2), encoded by 1334191_._3_._peg_._1727 or 1334191_._3_._peg_._1727.
- H2O + NAD + IMP <=> NADH + H+ + XMP in the cytosol. IMP:NAD+ oxidoreductase (EC 1.1.1.205), encoded by 1334191_._3_._peg_._2110 or 1334191_._3_._peg_._2111.
- ATP + NH3 + XMP => PPi + AMP + 3 H+ + GMP in the cytosol. Xanthosine-5'-phosphate:ammonia ligase (AMP-forming) (EC 6.3.4.1, 6.3.5.2), no gene assigned.
- H2O + cGMP <=> H+ + GMP in the cytosol. Guanosine 3',5'-cyclic phosphate 5'-nucleotidohydrolase (EC 3.1.4.17, 3.1.4.35), encoded by 1334191_._3_._peg_._2120.
- ATP + H+ + GMP <=> ADP + GDP in the cytosol. ATP:GMP phosphotransferase (EC 2.7.4.8), encoded by 1334191_._3_._peg_._561 or 1334191_._3_._peg_._561.
- Phosphate + Deoxyguanosine <=> Guanine + deoxyribose-1-phosphate in the cytosol. Deoxyguanosine:orthophosphate ribosyltransferase (EC 2.4.2.1, 2.4.2.4), encoded by 1334191_._3_._peg_._1089.
- H2O + H+ + Guanine => NH3 + XAN in the cytosol. Guanine aminohydrolase (EC 3.5.4.3), encoded by 1334191_._3_._peg_._484 or 1334191_._3_._peg_._1671.
- PRPP + XAN => PPi + H+ + XMP in the cytosol. XMP:pyrophosphate phosphoribosyltransferase (EC 2.4.2.22, 2.4.2.8), encoded by 1334191_._3_._peg_._1891 or 1334191_._3_._peg_._1127.
- Phosphate + Xanthosine <=> XAN + Ribose 1-phosphate in the cytosol. Xanthosine:orthophosphate ribosyltransferase (EC 2.4.2.-, 2.4.2.1), encoded by 1334191_._3_._peg_._1089.
- Phosphate + Inosine <=> HYXN + Ribose 1-phosphate in the cytosol. inosine:phosphate alpha-D-ribosyltransferase (EC 2.4.2.1, 2.4.2.15), encoded by 1334191_._3_._peg_._1089.
- PRPP + HYXN => PPi + H+ + IMP in the cytosol. IMP:diphosphate phospho-D-ribosyltransferase (EC 2.4.2.8), encoded by 1334191_._3_._peg_._1891.
- Phosphate + Deoxyinosine <=> HYXN + deoxyribose-1-phosphate in the cytosol. Deoxyinosine:orthophosphate ribosyltransferase (EC 2.4.2.1, 2.4.2.4), encoded by 1334191_._3_._peg_._1089.
- Phosphate + Deoxyadenosine <=> Adenine + deoxyribose-1-phosphate in the cytosol. Deoxyadenosine:orthophosphate ribosyltransferase (EC 2.4.2.1), encoded by 1334191_._3_._peg_._1089.
- PRPP + Adenine => PPi + AMP + H+ in the cytosol. AMP:diphosphate phospho-D-ribosyltransferase (EC 2.4.2.7, 2.4.2.8), encoded by 1334191_._3_._peg_._872.
- Phosphate + Adenosine <=> Adenine + Ribose 1-phosphate in the cytosol. Adenosine:phosphate alpha-D-ribosyltransferase (EC 2.4.2.1), encoded by 1334191_._3_._peg_._1089.
- Phosphate + Urate-3-ribonucleoside <=> Urate + Ribose 1-phosphate in the cytosol. urate-3-ribonucleoside:phosphate D-ribosyltransferase (EC 2.4.2.16), encoded by 1334191_._3_._peg_._1087.
- ATP + GDP <=> ADP + GTP in the cytosol. ATP:GDP phosphotransferase (EC 2.7.4.6), encoded by 1334191_._3_._peg_._862.
- ATP + IDP <=> ADP + ITP in the cytosol. ATP:IDP phosphotransferase (EC 2.7.4.6), encoded by 1334191_._3_._peg_._862.
- H2O + ADPribose => AMP + 2 H+ + ribose-5-phosphate in the cytosol. ADPribose ribophosphohydrolase (EC 3.6.1.-, 3.6.1.13, 3.6.1.21), encoded by 1334191_._3_._peg_._941.
- H2O + Ureidoglycine <=> NH3 + Ureidoglycolate in the cytosol. Ureidoglycine aminohydrolase (EC 3.5.3.-, 3.5.3.26), encoded by 1334191_._3_._peg_._2275 or 1334191_._3_._peg_._2277.
- ATP + Deoxyadenosine <=> ADP + H+ + dAMP in the cytosol. ATP:deoxyadenosine 5'-phosphotransferase (EC 2.7.1.76), encoded by (1334191_._3_._peg_._1028 or 1334191_._3_._peg_._1212) and (1334191_._3_._peg_._1028 or 1334191_._3_._peg_._1212).
- ATP + H+ + dAMP <=> ADP + dADP in the cytosol. ATP:dAMP phosphotransferase (EC 2.7.4.11, 2.7.4.3), encoded by 1334191_._3_._peg_._1176.
- ATP + dADP <=> ADP + dATP in the cytosol. ATP:dADP phosphotransferase (EC 2.7.4.6), encoded by 1334191_._3_._peg_._862.
- ADP + trdrd => H2O + dADP + trdox in the cytosol. 2'-Deoxyadenosine 5'-diphosphate:oxidized-thioredoxin 2'-oxidoreductase (EC 1.17.4.1), encoded by 1334191_._3_._peg_._143 and 1334191_._3_._peg_._144 and 1334191_._3_._peg_._1863.
- ATP + GTP <=> AMP + 2 H+ + Guanosine 5'-triphosphate,3'-diphosphate in the cytosol. ATP:GTP 3'-diphosphotransferase (EC 2.7.6.5), encoded by 1334191_._3_._peg_._803 or (1334191_._3_._peg_._1591 or 1334191_._3_._peg_._975).
- H2O + 2',3'-Cyclic AMP => H+ + 3'-AMP in the cytosol. 2',3'-Cyclic AMP 3'-nucleotidohydrolase (EC 3.1.4.16), encoded by 1334191_._3_._peg_._2204.
- H2O + 2',3'-Cyclic GMP => H+ + Gp in the cytosol. 2',3'-Cyclic GMP 3'-nucleotidohydrolase (EC 3.1.4.16), encoded by 1334191_._3_._peg_._2204.
- ATP + Adenosine <=> ADP + AMP + H+ in the cytosol. ATP:adenosine 5'-phosphotransferase (EC 2.7.1.20, 2.7.1.74), encoded by 1334191_._3_._peg_._487.
- GDP + trdrd => H2O + dGDP + trdox in the cytosol. 2'-Deoxyguanosine 5'-diphosphate:oxidized-thioredoxin 2'-oxidoreductase (EC 1.17.4.1), encoded by 1334191_._3_._peg_._143 and 1334191_._3_._peg_._144 and 1334191_._3_._peg_._1863.
- ATP + CO2 + NH3 <=> ADP + 2 H+ + Carbamoylphosphate in the cytosol. ATP:carbamate phosphotransferase (EC 2.7.2.2), encoded by 1334191_._3_._peg_._2048 or 1334191_._3_._peg_._2276.
- H2O + H+ + Deoxyadenosine => NH3 + Deoxyinosine in the cytosol. Deoxyadenosine aminohydrolase (EC 3.5.4.4), encoded by 1334191_._3_._peg_._1671.
- H2O + H+ + Adenosine => NH3 + Inosine in the cytosol. Adenosine aminohydrolase (EC 3.5.4.4), encoded by 1334191_._3_._peg_._1671.
- H2O + 2 H+ + 5-Ureido-4-imidazole carboxylate <=> CO2 + NH3 + 5-Amino-4-imidazole carboxylate in the cytosol. rxn03323 (EC 3.5.3.-), encoded by 1334191_._3_._peg_._2275 or 1334191_._3_._peg_._2277.